Cysteine Metabolism in Mycobacterium vanbaalenii PYR 1
Subsystem of EMBL GEMs Mycobacterium vanbaalenii PYR 1, a genome-scale metabolic model of Mycobacterium vanbaalenii PYR 1. It holds 9 reactions and 17 genes.
The model file names no subsystems; reactions are grouped by the subsystem or pathway that their identifiers have in BiGG, VMH, KEGG or MetaCyc, so a group may be only a fragment of its pathway.

1. Alanyl aminopeptidase (cys-gly) (AMPTASECG), EC 3.4.13.18
   Cys-Gly + H2O → L-Cysteine + Glycine  (cytosol)
   Genes: WP_011780772.1 or WP_041306807.1

2. Cysteine Desulfhydrase (CYSDS), EC 4.4.1.8
   L-Cysteine + H2O → Hydrogen sulfide + Ammonium + Pyruvate  (cytosol)
   Genes: WP_011779371.1

3. Cysteine synthase (CYSS), EC 2.5.1.65
   O-Acetyl-L-serine + Hydrogen sulfide → Acetate + L-Cysteine + H+  (cytosol)
   Genes: WP_011781446.1 or WP_011782569.1 or WP_011782972.1

4. Sulfate adenyltransferase (SADT2), EC 2.7.7.4
   ATP + GTP + H2O + Sulfate → Adenosine 5'-phosphosulfate + GDP + Phosphate + Diphosphate  (cytosol)
   Genes: WP_011778548.1 or (WP_011781576.1 and WP_011781577.1)

5. Adenylyl-sulfate kinase (ADSK), EC 2.7.1.25
   Adenosine 5'-phosphosulfate + ATP → ADP + H+ + 3'-Phosphoadenylyl sulfate  (cytosol)
   Genes: WP_011778935.1 or (WP_011781576.1 and WP_011781577.1)

6. Phosphoadenylyl-sulfate reductase (thioredoxin) (PAPSR), EC 1.8.4.8
   3'-Phosphoadenylyl sulfate + Reduced thioredoxin → 2 H+ + Adenosine 3',5'-bisphosphate + Sulfite + Oxidized thioredoxin  (cytosol)
   Genes: WP_011783020.1 or WP_011783164.1 or WP_036372032.1

7. 3',5'-bisphosphate nucleotidase (BPNT), EC 3.1.3.7
   H2O + Adenosine 3',5'-bisphosphate → AMP + Phosphate  (cytosol)
   Genes: WP_011780678.1 or WP_011781575.1

8. Serine O-acetyltransferase (SERAT), EC 2.3.1.30
   Acetyl-CoA + L-Serine ⇌ O-Acetyl-L-serine + CoA  (cytosol)
   Genes: WP_011779953.1

9. O-acetyl-L-serine sulfhydrylase (SLCYSS), EC 2.5.1.47
   O-Acetyl-L-serine + Thiosulfate → Acetate + S-Sulfo-L-cysteine  (cytosol)
   Genes: WP_011781500.1